Thiamine metabolism in an organism or community that the file does not name
Subsystem of 1496.2549.PATRIC.KEGGprot.bhi (csbl/cdifficile_diet_interactions), a genome-scale metabolic model of an organism or community that the file does not name. It holds 9 reactions and 16 genes.
The model file names no subsystems; reactions are grouped by the subsystem or pathway that their identifiers have in BiGG, VMH, KEGG or MetaCyc, so a group may be only a fragment of its pathway.
Gene identifiers with a prefix, such as cdc:CD196_1523, appear to be sequence matches in KEGG and can belong to other species.

1. Hydroxyethylthiazole Kinase, EC 2.7.1.50
   4-Methyl-5--2-hydroxyethyl-thiazole + ATP <-> 4-Methyl-5--2-phosphoethyl-thiazole + ADP + H+  (cytosol)
   Genes: cdc:CD196_1523 or beo:BEH_07000 or bmet:BMMGA3_07545

2. Tmp-Ppase, EC 2.5.1.3
   4-Amino-2-methyl-5-diphosphomethylpyrimidine + H+ + 4-Methyl-5--2-phosphoethyl-thiazole <-> PPi + Thiamine phosphate  (cytosol)
   Genes: cdc:CD196_1524 or cdf:CD630_17060 or pbj:VN24_01925

3. Rxnqt-4191.D, EC 3.1.3.-, 3.1.3.100, 3.1.3.2
   Thiamine phosphate + H2O -> Thiamin + Phosphate + H+  (cytosol)
   Genes: llm:llmg_1854 or cpy:Cphy_1463 or cdc:CD196_3166 or psuu:Psuf_007680 or cdf:CD630_25760

4. Thiamine Pyrophosphokinase, EC 2.7.6.2
   ATP + Thiamin <-> TPP + AMP + H+  (cytosol)
   Genes: jpo:G7058_02120 or cdc:CD196_2413

5. Thiamin Diphosphate Phosphohydrolase, EC 3.6.1.15
   H2O + TPP <-> Phosphate + H+ + Thiamine phosphate  (cytosol)
   Genes: cpy:Cphy_1463 or cdc:CD196_3166 or psuu:Psuf_007680 or cdf:CD630_25760

6. 2-(2-carboxy-4-methylthiazol-5-yl)ethyl phosphate isomerase, EC 5.3.99.10
   (2R,5Z)-4-methyl-5-[2-(phosphonatooxy)ethylidene]-2,5-dihydro-1,3-thiazole-2-carboxylate -> 2-(2-Carboxy-4-methylthiazol-5-yl)ethyl phosphate  (cytosol)
   Genes: bthi:BTK_04255

7. 1-Deoxy-D-Xylulose-5-Phosphate Synthase, EC 2.2.1.7
   Pyruvate + H+ + Glyceraldehyde3-phosphate -> 1-deoxy-D-xylulose5-phosphate + CO2  (cytosol)
   Genes: cdc:CD196_1067

8. Hydroxymethylpyrimidine Kinase (Phosphorylating), EC 2.7.1.49
   Toxopyrimidine + ATP <-> ADP + H+ + 4-Amino-5-phosphomethyl-2-methylpyrimidine  (cytosol)
   Genes: cdf:CD630_15990

9. Hydroxymethylpyrimidine Phosphokinase, EC 2.7.4.7
   4-Amino-5-phosphomethyl-2-methylpyrimidine + ATP <-> ADP + 4-Amino-2-methyl-5-diphosphomethylpyrimidine  (cytosol)
   Genes: cdf:CD630_15990